One subsystem of output_orthofinder_from_HS (PaulineGHG/aucomana), a genome-scale metabolic model of an organism or community that the file does not name: 3 reactions and 3 genes.

reaction | equation | compartment | EC | gene rule | PMID
selenide, water dikinase | H2O + selenide + ATP => selenophosphate + phosphate + AMP | cytosol | - | LF82_2113 | -
L-seryl-tRNA selenium transferase | selenophosphate + an L-seryl-[tRNAsec] => phosphate + an L-selenocysteinyl-[tRNAsec] | cytosol | - | LF82_2110 | -
seryl-tRNA synthetase | a tRNAsec + L-serine + ATP => an L-seryl-[tRNAsec] + diphosphate + AMP | cytosol | - | LF82_2118 | -

Subsystem: L-selenocysteine biosynthesis I (bacteria)